A KEGG organism pathway
Organism: Aspergillus flavus (Eukaryotes > Fungi > Ascomycetes > Eurotiomycetes) (part 6 of 11)
Derived from the reference map by orthology, which does not show that the pathway is active here.

Reaction sequence 89 (genes listed for only part of it):
(3) (R)-4'-Phosphopantothenoyl-L-cysteine <=> Pantetheine 4'-phosphate. (R)-4'-Phosphopantothenoyl-L-cysteine <=> Pantetheine 4'-phosphate + CO2 (R03269, EC 4.1.1.36). Catalysed by phosphopantothenoylcysteine decarboxylase: AFLA_000343.
(4) Pantetheine 4'-phosphate <=> Dephospho-CoA. Reaction R03035. No gene is listed for this step.
(5) Dephospho-CoA <=> CoA. ATP + Dephospho-CoA <=> ADP + CoA (R00130, EC 2.7.1.24). Catalysed by dephospho-CoA kinase: AFLA_000358.

Reaction sequence 90 (genes listed for only part of it):
(1) (6Z,9Z,12Z,15Z,18Z,21Z)-Tetracosahexaenoyl-CoA => (2E,6Z,9Z,12Z,15Z,18Z,21Z)-Tetracosaheptaenoyl-CoA. (6Z,9Z,12Z,15Z,18Z,21Z)-Tetracosahexaenoyl-CoA + Oxygen <=> (2E,6Z,9Z,12Z,15Z,18Z,21Z)-Tetracosaheptaenoyl-CoA + Hydrogen peroxide (R07934, EC 1.3.3.6). Catalysed by acyl-CoA oxidase: AFLA_003286, AFLA_005522, AFLA_013549.
(2) (2E,6Z,9Z,12Z,15Z,18Z,21Z)-Tetracosaheptaenoyl-CoA => (3R,6Z,9Z,12Z,15Z,18Z,21Z)-3-Hydroxytetracosahexaenoyl-CoA. Reaction R07935. No gene is listed for this step.
(3) (3R,6Z,9Z,12Z,15Z,18Z,21Z)-3-Hydroxytetracosahexaenoyl-CoA => (6Z,9Z,12Z,15Z,18Z,21Z)-3-Oxotetracosahexaenoyl-CoA. Reaction R07936. No gene is listed for this step.
(4) (6Z,9Z,12Z,15Z,18Z,21Z)-3-Oxotetracosahexaenoyl-CoA => (4Z,7Z,10Z,13Z,16Z,19Z)-Docosahexaenoyl-CoA. (4Z,7Z,10Z,13Z,16Z,19Z)-Docosahexaenoyl-CoA + Acetyl-CoA <=> CoA + (6Z,9Z,12Z,15Z,18Z,21Z)-3-Oxotetracosahexaenoyl-CoA (R07937, EC 2.3.1.16, 2.3.1.176). Catalysed by acetyl-CoA acyltransferase 1: AFLA_000547, AFLA_002868; sterol carrier protein 2: AFLA_000248, AFLA_007309.
(5) New starting compound: (6Z,9Z,12Z,15Z,18Z)-Tetracosapentaenoyl-CoA => (2E,6Z,9Z,12Z,15Z,18Z)-Tetracosahexaenoyl-CoA. (6Z,9Z,12Z,15Z,18Z)-Tetracosapentaenoyl-CoA + Oxygen <=> (2E,6Z,9Z,12Z,15Z,18Z)-Tetracosahexaenoyl-CoA + Hydrogen peroxide (R07950, EC 1.3.3.6). Catalysed by acyl-CoA oxidase: AFLA_003286, AFLA_005522, AFLA_013549.
(6) (2E,6Z,9Z,12Z,15Z,18Z)-Tetracosahexaenoyl-CoA => (3R,6Z,9Z,12Z,15Z,18Z)-3-Hydroxytetracosapentaenoyl-CoA. Reaction R07951. No gene is listed for this step.
(7) (3R,6Z,9Z,12Z,15Z,18Z)-3-Hydroxytetracosapentaenoyl-CoA => (6Z,9Z,12Z,15Z,18Z)-3-Oxotetracosapentaenoyl-CoA. Reaction R07952. No gene is listed for this step.
(8) (6Z,9Z,12Z,15Z,18Z)-3-Oxotetracosapentaenoyl-CoA => (4Z,7Z,10Z,13Z,16Z)-Docosapentaenoyl-CoA. (4Z,7Z,10Z,13Z,16Z)-Docosapentaenoyl-CoA + Acetyl-CoA <=> CoA + (6Z,9Z,12Z,15Z,18Z)-3-Oxotetracosapentaenoyl-CoA (R07953, EC 2.3.1.16, 2.3.1.176). Catalysed by acetyl-CoA acyltransferase 1: AFLA_000547, AFLA_002868; sterol carrier protein 2: AFLA_000248, AFLA_007309.

Reaction sequence 91 (genes listed for only part of it):
(1) GTP <=> (8S)-3',8-Cyclo-7,8-dihydroguanosine 5'-triphosphate. GTP + S-Adenosyl-L-methionine + Reduced acceptor <=> (8S)-3',8-Cyclo-7,8-dihydroguanosine 5'-triphosphate + 5'-Deoxyadenosine + L-Methionine + Acceptor (R09394, EC 4.1.99.22). Catalysed by GTP 3',8-cyclase: AFLA_003898.
(2) (8S)-3',8-Cyclo-7,8-dihydroguanosine 5'-triphosphate <=> Precursor Z. Reaction R11372. No gene is listed for this step.
(3) Precursor Z <=> Molybdopterin. Precursor Z + 2 Thiocarboxy-[sulfur-carrier protein] <=> Molybdopterin + 2 Sulfur-carrier protein (R09395, EC 2.8.1.12). Catalysed by molybdopterin synthase catalytic subunit: AFLA_010480.
(4) Molybdopterin <=> Adenylated molybdopterin. ATP + Molybdopterin <=> Diphosphate + Adenylated molybdopterin (R09726, EC 2.7.7.75). Catalysed by gephyrin: AFLA_001990, AFLA_010426.
(5) Adenylated molybdopterin <=> Molybdoenzyme molybdenum cofactor. Adenylated molybdopterin + Molybdate <=> Molybdoenzyme molybdenum cofactor + AMP + H2O (R09735, EC 2.10.1.1). Catalysed by molybdopterin molybdotransferase: AFLA_000195; gephyrin: AFLA_001990, AFLA_010426.

Reaction sequence 92 (genes listed for only part of it):
(1) Betaine <=> N,N-Dimethylglycine. Reaction R13016. No gene is listed for this step.
(2) N,N-Dimethylglycine <=> Sarcosine. N,N-Dimethylglycine + Tetrahydrofolate + Oxygen <=> Sarcosine + 5,10-Methylenetetrahydrofolate + Hydrogen peroxide (R01564, EC 1.5.3.10). Catalysed by dimethylglycine oxidase: AFLA_006506.
(3) Sarcosine <=> Glycine. Sarcosine + H2O + Oxygen <=> Glycine + Formaldehyde + Hydrogen peroxide (R00610, EC 1.5.3.1). Catalysed by sarcosine oxidase / L-pipecolate oxidase: AFLA_002815, AFLA_006094, AFLA_007859, AFLA_008576, AFLA_011755, AFLA_012141.
(4) Glycine <=> L-Serine. Reaction R00945 (AFLA_004127, AFLA_008307), as in step 1 of reaction sequence 28.
(5) L-Serine <=> Pyruvate. L-Serine <=> Pyruvate + Ammonia (R00220, EC 4.3.1.17, 4.3.1.19). Catalysed by threonine dehydratase: AFLA_005112, AFLA_007099; L-serine/L-threonine ammonia-lyase: AFLA_007136, AFLA_011016.

Reaction sequence 93 (genes listed for only part of it):
(1) GMP <=> Guanosine. Reaction R01227. No gene is listed for this step.
(2) Guanosine <=> Guanine. Guanosine + Orthophosphate <=> Guanine + alpha-D-Ribose 1-phosphate (R02147, EC 2.4.2.1). Catalysed by purine-nucleoside phosphorylase: AFLA_004492.
(3) Guanine <=> Xanthine. Guanine + H2O <=> Xanthine + Ammonia (R01676, EC 3.5.4.3). Catalysed by guanine deaminase: AFLA_006614, AFLA_007747.
(4) Xanthine <=> Urate. Reaction R02103 (AFLA_000570), as in step 7 of reaction sequence 15. Alternatively: Reaction R02107 (AFLA_000570), as in step 7 of reaction sequence 15.

Reaction sequence 94 (genes listed for only part of it):
(1) 1-Phosphatidyl-D-myo-inositol <=> 1-Phosphatidyl-1D-myo-inositol 4-phosphate. ATP + 1-Phosphatidyl-D-myo-inositol <=> ADP + 1-Phosphatidyl-1D-myo-inositol 4-phosphate (R03361, EC 2.7.1.67). Catalysed by phosphatidylinositol 4-kinase A: AFLA_005445; phosphatidylinositol 4-kinase type 2: AFLA_005977.
(2) 1-Phosphatidyl-1D-myo-inositol 4-phosphate <=> 1-Phosphatidyl-D-myo-inositol 4,5-bisphosphate. ATP + 1-Phosphatidyl-1D-myo-inositol 4-phosphate <=> ADP + 1-Phosphatidyl-D-myo-inositol 4,5-bisphosphate (R03469, EC 2.7.1.68). Catalysed by 1-phosphatidylinositol-4-phosphate 5-kinase: AFLA_010574.
(3) 1-Phosphatidyl-D-myo-inositol 4,5-bisphosphate <=> D-myo-Inositol 1,4,5-trisphosphate. 1-Phosphatidyl-D-myo-inositol 4,5-bisphosphate + H2O <=> D-myo-Inositol 1,4,5-trisphosphate + 1,2-Diacyl-sn-glycerol (R03435, EC 3.1.4.11). Catalysed by phosphatidylinositol phospholipase C, delta: AFLA_002276.
(4) D-myo-Inositol 1,4,5-trisphosphate <=> 1D-myo-Inositol 1,3,4,5-tetrakisphosphate. Reaction R03433. No gene is listed for this step.

Reaction sequence 95 (genes listed for only part of it):
(1) D-Glucose 1-phosphate <=> UDP-glucose. Reaction R00289 (AFLA_009042), as in step 3 of reaction sequence 54.
(2) UDP-glucose <=> Amylose. UDP-glucose + Amylose <=> UDP + Amylose (R00292, EC 2.4.1.11). Catalysed by glycogen synthase: AFLA_011807.
(3) From the substrate of step 1: D-Glucose 1-phosphate <=> ADP-glucose. Reaction R00948. No gene is listed for this step.
(4) ADP-glucose <=> Amylose. Reaction R02421. No gene is listed for this step.
(5) Amylose <=> Starch (R02110, EC 2.4.1.18). Catalysed by 1,4-alpha-glucan branching enzyme: AFLA_013965.

Reaction sequence 96 (genes listed for only part of it):
(1) L-Ornithine <=> L-Glutamate 5-semialdehyde. L-Ornithine + 2-Oxoglutarate <=> L-Glutamate 5-semialdehyde + L-Glutamate (R00667, EC 2.6.1.13). Catalysed by ornithine--oxo-acid transaminase: AFLA_006893, AFLA_006973.
(2) L-Glutamate 5-semialdehyde <=> (S)-1-Pyrroline-5-carboxylate. L-Glutamate 5-semialdehyde <=> (S)-1-Pyrroline-5-carboxylate + H2O (R03314). Non-enzymatic.
(3) (S)-1-Pyrroline-5-carboxylate <=> L-Proline. L-Proline + NAD+ <=> (S)-1-Pyrroline-5-carboxylate + NADH + H+ (R01248, EC 1.5.1.2). Catalysed by pyrroline-5-carboxylate reductase: AFLA_001834, AFLA_002812, AFLA_008604, AFLA_009261, AFLA_012905, AFLA_012906. Alternatively: Reaction R01251 (AFLA_001834, AFLA_002812, AFLA_008604, AFLA_009261, AFLA_012905, AFLA_012906), as in step 4 of reaction sequence 51.
(4) L-Proline <=> (S)-1-Pyrroline-5-carboxylate. Reaction R01253. No gene is listed for this step.

Reaction sequence 97 (genes listed for only part of it):
(1) C22970 <=> C22971. C22970 + H2O <=> C22971 + Hexadecanoic acid (R13398, EC 3.-.-.-). Catalysed by GPI inositol-deacylase: AFLA_003206.
(2) C22971 <=> C22963. C22971 + H2O <=> C22963 + Ethanolamine phosphate (R13399, EC 3.1.-.-). Catalysed by ethanolamine phosphate phosphodiesterase: AFLA_002853.
(3) C22963 <=> C22964. C22963 + H2O <=> C22964 + Unsaturated fatty acid (R13394, EC 3.1.1.-). Catalysed by post-GPI attachment to proteins factor 3: AFLA_012544.
(4) C22964 <=> C22965. Reaction R13396. No gene is listed for this step.

Reaction sequence 98 (genes listed for only part of it):
(1) L-Arginine <=> Agmatine. Reaction R00566. No gene is listed for this step.
(2) Agmatine <=> Putrescine. Reaction R01157. No gene is listed for this step.
(3) New starting compound: S-Adenosyl-L-methionine <=> S-Adenosylmethioninamine. S-Adenosyl-L-methionine + H+ <=> S-Adenosylmethioninamine + CO2 (R00178, EC 4.1.1.50). Catalysed by S-adenosylmethionine decarboxylase: AFLA_012005.
(4) S-Adenosylmethioninamine + Putrescine <=> Spermidine. S-Adenosylmethioninamine + Putrescine <=> 5'-Methylthioadenosine + Spermidine (R01920, EC 2.5.1.16). Catalysed by spermidine synthase: AFLA_002252.

Reaction sequence 99 (genes listed for only part of it):
(1) Putrescine <=> N-Acetylputrescine. Reaction R01156. No gene is listed for this step.
(2) N-Acetylputrescine <=> N4-Acetylaminobutanal. N-Acetylputrescine + H2O + Oxygen <=> N4-Acetylaminobutanal + Ammonia + Hydrogen peroxide (R04025, EC 1.4.3.4). Catalysed by monoamine oxidase: AFLA_007087, AFLA_009892, AFLA_013402.
(3) N4-Acetylaminobutanal <=> 4-Acetamidobutanoate. N4-Acetylaminobutanal + NAD+ + H2O <=> 4-Acetamidobutanoate + NADH + H+ (R05050, EC 1.2.1.3). Catalysed by aldehyde dehydrogenase (NAD+): AFLA_004822, AFLA_005543, AFLA_006811, AFLA_007042, AFLA_010943.
(4) 4-Acetamidobutanoate <=> 4-Aminobutanoate. Reaction R01987. No gene is listed for this step.

Reaction sequence 100 (genes listed for only part of it):
(1) L-Tyrosine <=> 3,4-Dihydroxy-L-phenylalanine. L-Tyrosine + Oxygen <=> 3,4-Dihydroxy-L-phenylalanine + H2O (R00731, EC 1.14.18.1). Catalysed by tyrosinase: AFLA_002308, AFLA_005378, AFLA_006159, AFLA_006771, AFLA_008456, AFLA_008724, AFLA_009744, AFLA_012315, AFLA_014040.
(2) 3,4-Dihydroxy-L-phenylalanine <=> Dopamine. 3,4-Dihydroxy-L-phenylalanine <=> Dopamine + CO2 (R02080, EC 4.1.1.28). Catalysed by aromatic-L-amino-acid/L-tryptophan decarboxylase: AFLA_012312.
(3) Dopamine <=> L-Noradrenaline. Reaction R02535. No gene is listed for this step.
(4) L-Noradrenaline <=> L-Adrenaline. Reaction R02533. No gene is listed for this step.

Reaction sequence 101 (genes listed for only part of it):
(1) Choline <=> Choline phosphate. ATP + Choline <=> ADP + Choline phosphate (R01021, EC 2.7.1.32). Catalysed by choline kinase: AFLA_003926, AFLA_011704.
(2) Choline phosphate <=> CDP-choline. CTP + Choline phosphate <=> Diphosphate + CDP-choline (R01890, EC 2.7.7.15). Catalysed by choline-phosphate cytidylyltransferase: AFLA_004428.
(3) CDP-choline <=> Phosphatidylcholine. Reaction R01321. No gene is listed for this step.

Further reactions:
  (25R)-3alpha,7alpha,12alpha-Trihydroxy-5beta-cholestan-26-oyl-CoA <=> (25S)-3alpha,7alpha,12alpha-Trihydroxy-5beta-cholestan-26-oyl-CoA (R08734, EC 5.1.99.4). Catalysed by alpha-methylacyl-CoA racemase: AFLA_012014.
  3alpha,7alpha,12alpha-Trihydroxy-5beta-24-oxocholestanoyl-CoA <=> Choloyl-CoA. Propanoyl-CoA + Choloyl-CoA <=> CoA + 3alpha,7alpha,12alpha-Trihydroxy-5beta-24-oxocholestanoyl-CoA (R03719, EC 2.3.1.176). Catalysed by sterol carrier protein 2: AFLA_000248, AFLA_007309.
  (25R)-3alpha,7alpha-Dihydroxy-5beta-cholestanoyl-CoA <=> (25S)-3alpha,7alpha-Dihydroxy-5beta-cholestanoyl-CoA (R08739, EC 5.1.99.4). Catalysed by alpha-methylacyl-CoA racemase: AFLA_012014.
  3alpha,7alpha-Dihydroxy-5beta-24-oxocholestanoyl-CoA <=> Chenodeoxycholoyl-CoA. Propanoyl-CoA + Chenodeoxycholoyl-CoA <=> CoA + 3alpha,7alpha-Dihydroxy-5beta-24-oxocholestanoyl-CoA (R04811, EC 2.3.1.176). Catalysed by sterol carrier protein 2: AFLA_000248, AFLA_007309.
  Cycloartenol <=> 24-Methylidenecycloartanol. Cycloartenol + S-Adenosyl-L-methionine <=> 24-Methylidenecycloartanol + S-Adenosyl-L-homocysteine (R07481, EC 2.1.1.41). Catalysed by sterol 24-C-methyltransferase: AFLA_002655, AFLA_006968, AFLA_007687.
  Obtusifoliol <=> 4alpha-Methyl-5alpha-ergosta-8,14,24(28)-trien-3beta-ol. Obtusifoliol + 3 [Reduced NADPH---hemoprotein reductase] + 3 Oxygen <=> 4alpha-Methyl-5alpha-ergosta-8,14,24(28)-trien-3beta-ol + Formate + 3 [Oxidized NADPH---hemoprotein reductase] + 4 H2O (R05731, EC 1.14.14.154). Catalysed by sterol 14alpha-demethylase: AFLA_001488, AFLA_005443, AFLA_010303.
  4alpha-Methyl-5alpha-ergosta-8,14,24(28)-trien-3beta-ol <=> 4alpha-Methylfecosterol. 4alpha-Methyl-5alpha-ergosta-8,14,24(28)-trien-3beta-ol + NADPH + H+ <=> 4alpha-Methylfecosterol + NADP+ (R07483, EC 1.3.1.70). Catalysed by Delta14-sterol reductase: AFLA_007071, AFLA_010994.
  4alpha-Methylfecosterol <=> 24-Methylenelophenol (R07484, EC 5.3.3.5). Catalysed by cholestenol Delta-isomerase: AFLA_004035, AFLA_006222, AFLA_010083.
  Delta7-Avenasterol <=> 5-Dehydroavenasterol. Delta7-Avenasterol + 2 Ferrocytochrome b5 + Oxygen + 2 H+ <=> 5-Dehydroavenasterol + 2 Ferricytochrome b5 + 2 H2O (R07486, EC 1.14.19.20). Catalysed by Delta7-sterol 5-desaturase: AFLA_003936, AFLA_004510, AFLA_013380, AFLA_014186.
  5-Dehydroavenasterol <=> Isofucosterol (R07487, EC 1.3.1.21). Catalysed by 7-dehydrocholesterol reductase: AFLA_000891, AFLA_008510, AFLA_013802, AFLA_014184.
  5-Dehydroepisterol <=> 24-Methylenecholesterol (R07492, EC 1.3.1.21). Catalysed by 7-dehydrocholesterol reductase: AFLA_000891, AFLA_008510, AFLA_013802, AFLA_014184.
  3-Oxopropanoate <=> 3-Hydroxypropanoate. 3-Hydroxypropanoate + NADP+ <=> 3-Oxopropanoate + NADPH + H+ (R09289, EC 1.1.1.-). Catalysed by 3-hydroxy acid dehydrogenase / malonic semialdehyde reductase: AFLA_005570, AFLA_009185.
  (3S)-Citramalyl-CoA <=> Acetyl-CoA + Pyruvate (R00237, EC 4.1.3.25). Catalysed by (S)-citramalyl-CoA lyase: AFLA_011074.
  (9S,13S,15Z)-12-Oxophyto-10,15-dienoate <=> (9S,13S,15Z)-12-Oxo-10,11-dihydrophyto-15-enoate. (9S,13S,15Z)-12-Oxo-10,11-dihydrophyto-15-enoate + NADP+ <=> (9S,13S,15Z)-12-Oxophyto-10,15-dienoate + NADPH + H+ (R03401, EC 1.3.1.42). Catalysed by 12-oxophytodienoic acid reductase: AFLA_001445.
  OPC8-CoA <=> trans-2-Enoyl-OPC8-CoA. OPC8-CoA + FAD <=> trans-2-Enoyl-OPC8-CoA + FADH2 (R07888, EC 1.3.3.6). Catalysed by acyl-CoA oxidase: AFLA_003286, AFLA_005522, AFLA_013549.
  3-Oxo-OPC8-CoA <=> OPC6-CoA. OPC6-CoA + Acetyl-CoA <=> CoA + 3-Oxo-OPC8-CoA (R07891, EC 2.3.1.16). Catalysed by acetyl-CoA acyltransferase 1: AFLA_000547, AFLA_002868.
  OPC6-CoA <=> trans-2-Enoyl-OPC6-CoA. OPC6-CoA + FAD <=> trans-2-Enoyl-OPC6-CoA + FADH2 (R07892, EC 1.3.3.6). Catalysed by acyl-CoA oxidase: AFLA_003286, AFLA_005522, AFLA_013549.
  3-Oxo-OPC6-CoA <=> OPC4-CoA. OPC4-CoA + Acetyl-CoA <=> CoA + 3-Oxo-OPC6-CoA (R07895, EC 2.3.1.16). Catalysed by acetyl-CoA acyltransferase 1: AFLA_000547, AFLA_002868.
  OPC4-CoA <=> trans-2-Enoyl-OPC4-CoA. OPC4-CoA + FAD <=> trans-2-Enoyl-OPC4-CoA + FADH2 (R07896, EC 1.3.3.6). Catalysed by acyl-CoA oxidase: AFLA_003286, AFLA_005522, AFLA_013549.
  3-Oxo-OPC4-CoA <=> (+)-7-Isojasmonic acid CoA. (+)-7-Isojasmonic acid CoA + Acetyl-CoA <=> CoA + 3-Oxo-OPC4-CoA (R07899, EC 2.3.1.16). Catalysed by acetyl-CoA acyltransferase 1: AFLA_000547, AFLA_002868.
  L-Phenylalanine <=> trans-Cinnamate. L-Phenylalanine <=> trans-Cinnamate + Ammonia (R00697, EC 4.3.1.24). Catalysed by phenylalanine ammonia-lyase: AFLA_003340, AFLA_005128, AFLA_008180.
  4-Coumarate <=> p-Coumaroyl-CoA. ATP + 4-Coumarate + CoA <=> AMP + Diphosphate + p-Coumaroyl-CoA (R01616, EC 6.2.1.12). Catalysed by 4-coumarate--CoA ligase: AFLA_002298.
  Pyruvate <=> Oxaloacetate. ATP + Pyruvate + HCO3- <=> ADP + Orthophosphate + Oxaloacetate (R00344, EC 6.4.1.1). Catalysed by pyruvate carboxylase: AFLA_007147.
  Citrate <=> Acetyl-CoA. ATP + Citrate + CoA <=> ADP + Orthophosphate + Acetyl-CoA + Oxaloacetate (R00352, EC 2.3.3.8). Catalysed by ATP citrate (pro-S)-lyase: AFLA_006566, AFLA_006567.
  2-Oxoglutarate <=> L-Glutamate. L-Glutamate + NADP+ + H2O <=> 2-Oxoglutarate + Ammonia + NADPH + H+ (R00248, EC 1.4.1.4). Catalysed by glutamate dehydrogenase (NADP+): AFLA_007278.
  L-threo-3-Methylaspartate <=> Mesaconate. L-threo-3-Methylaspartate <=> Mesaconate + Ammonia (R03696, EC 4.3.1.2). Catalysed by methylaspartate ammonia-lyase: AFLA_014211.
  D-Erythrose 4-phosphate + Glycerone phosphate <=> Sedoheptulose 1,7-bisphosphate. Sedoheptulose 1,7-bisphosphate <=> Glycerone phosphate + D-Erythrose 4-phosphate (R01829, EC 4.1.2.13). Catalysed by fructose-bisphosphate aldolase, class II: AFLA_000958, AFLA_004982, AFLA_008460, AFLA_011034, AFLA_011301, AFLA_013994.
  S-Methyl-5-thio-D-ribulose 1-phosphate <=> 2,3-Diketo-5-methylthiopentyl-1-phosphate. S-Methyl-5-thio-D-ribulose 1-phosphate <=> 2,3-Diketo-5-methylthiopentyl-1-phosphate + H2O (R07392, EC 4.2.1.109). Catalysed by methylthioribulose-1-phosphate dehydratase: AFLA_011045.
  1,2-Dihydroxy-5-(methylthio)pent-1-en-3-one <=> 4-Methylthio-2-oxobutanoic acid. 1,2-Dihydroxy-5-(methylthio)pent-1-en-3-one + Oxygen <=> 4-Methylthio-2-oxobutanoic acid + Formate (R07364, EC 1.13.11.54). Catalysed by 1,2-dihydroxy-3-keto-5-methylthiopentene dioxygenase: AFLA_004596.
  trans-Anhydromevalonate 5-phosphate <=> Isopentenyl phosphate. trans-Anhydromevalonate 5-phosphate <=> Isopentenyl phosphate + CO2 (R12895, EC 4.1.1.126). Catalysed by flavin prenyltransferase: AFLA_001268, AFLA_008429.
  Dolichyl phosphate D-mannose + [Protein]-L-serine <=> (Man)1 (Ser/Thr)1. Dolichyl phosphate D-mannose + [Protein]-L-serine <=> Dolichyl phosphate + G13027 (R07620, EC 2.4.1.109). Catalysed by dolichyl-phosphate-mannose-protein mannosyltransferase: AFLA_002746, AFLA_006686, AFLA_010552.
  5-Oxopentanoate <=> Glutarate. 5-Oxopentanoate + NAD+ + H2O <=> Glutarate + NADH + H+ (R02401, EC 1.2.1.20). Catalysed by succinate-semialdehyde dehydrogenase / glutarate-semialdehyde dehydrogenase: AFLA_004203, AFLA_007097.
  Glutaryl-CoA <=> Crotonoyl-CoA. Glutaryl-CoA + Electron-transferring flavoprotein <=> Crotonoyl-CoA + Reduced electron-transferring flavoprotein + CO2 (R02488, EC 1.3.8.6). Catalysed by glutaryl-CoA dehydrogenase: AFLA_010580.
  Malonyl-[acp] methyl ester <=> 3-Ketoglutaryl-[acp] methyl ester. Malonyl-[acp] methyl ester + Malonyl-[acyl-carrier protein] <=> 3-Ketoglutaryl-[acp] methyl ester + CO2 + Acyl-carrier protein (R10115, EC 2.3.1.179). Catalysed by 3-oxoacyl-[acyl-carrier-protein] synthase II: AFLA_012829.
  3-Ketoglutaryl-[acp] methyl ester <=> 3-Hydroxyglutaryl-[acp] methyl ester. 3-Ketoglutaryl-[acp] methyl ester + NADPH + H+ <=> 3-Hydroxyglutaryl-[acp] methyl ester + NADP+ (R10116, EC 1.1.1.100). Catalysed by 3-oxoacyl-[acyl-carrier protein] reductase: AFLA_001085, AFLA_001170, AFLA_002997, AFLA_007764, AFLA_009259, AFLA_011372, AFLA_013908.
  Glutaryl-[acp] methyl ester <=> 3-Ketopimeloyl-[acp] methyl ester. Glutaryl-[acp] methyl ester + Malonyl-[acyl-carrier protein] <=> 3-Ketopimeloyl-[acp] methyl ester + CO2 + Acyl-carrier protein (R10119, EC 2.3.1.179). Catalysed by 3-oxoacyl-[acyl-carrier-protein] synthase II: AFLA_012829.
  3-Ketopimeloyl-[acp] methyl ester <=> 3-Hydroxypimeloyl-[acp] methyl ester. 3-Ketopimeloyl-[acp] methyl ester + NADPH + H+ <=> 3-Hydroxypimeloyl-[acp] methyl ester + NADP+ (R10120, EC 1.1.1.100). Catalysed by 3-oxoacyl-[acyl-carrier protein] reductase: AFLA_001085, AFLA_001170, AFLA_002997, AFLA_007764, AFLA_009259, AFLA_011372, AFLA_013908.
  4-Hydroxy-3-polyprenylbenzoate <=> 2-Polyprenylphenol. 2-Polyprenylphenol + CO2 <=> 4-Hydroxy-3-polyprenylbenzoate (R04985, EC 4.1.1.98). Catalysed by flavin prenyltransferase: AFLA_001268, AFLA_008429.
  L-Aspartate 4-semialdehyde <=> (2S,4S)-4-Hydroxy-2,3,4,5-tetrahydrodipicolinate. L-Aspartate 4-semialdehyde + Pyruvate <=> (2S,4S)-4-Hydroxy-2,3,4,5-tetrahydrodipicolinate + H2O (R10147, EC 4.3.3.7). Catalysed by 4-hydroxy-tetrahydrodipicolinate synthase: AFLA_000238.
  (GlcA)2 (GlcNAc)2 (S)2 <=> (GlcA)2 (GlcNAc)1 (S)2. G13038 + H2O <=> G13039 + N-Acetyl-D-glucosamine (R07816, EC 3.2.1.50). Catalysed by alpha-N-acetylglucosaminidase: AFLA_013649.
  (GlcA)2 (GlcNAc)1 (S)1 <=> (GlcA)1 (GlcNAc)1 (S)1. G13040 + H2O <=> G09660 + D-Glucuronate (R07818, EC 3.2.1.31). Catalysed by beta-glucuronidase: AFLA_012261.
  5-Carboxy-2-pentenoyl-CoA <=> (3S)-3-Hydroxyadipyl-CoA. 5-Carboxy-2-pentenoyl-CoA + H2O <=> (3S)-3-Hydroxyadipyl-CoA (R06942, EC 4.2.1.17). Catalysed by enoyl-CoA hydratase: AFLA_007929.
  (3S)-3-Hydroxyadipyl-CoA <=> 3-Oxoadipyl-CoA. (3S)-3-Hydroxyadipyl-CoA + NAD+ <=> 3-Oxoadipyl-CoA + NADH + H+ (R06941, EC 1.1.1.157, 1.1.1.35). Catalysed by 3-hydroxyacyl-CoA dehydrogenase: AFLA_007657, AFLA_011248; 3-hydroxybutyryl-CoA dehydrogenase: AFLA_012973.
  Oxaloacetate + Propanoyl-CoA <=> 2-Methylcitrate. 2-Methylcitrate + CoA <=> Propanoyl-CoA + Oxaloacetate + H2O (R00931, EC 2.3.3.5). Catalysed by 2-methylcitrate synthase: AFLA_010800.
  2-Methylcitrate <=> (Z)-But-2-ene-1,2,3-tricarboxylate. 2-Methylcitrate <=> (Z)-But-2-ene-1,2,3-tricarboxylate + H2O (R04424, EC 4.2.1.79). Catalysed by 2-methylcitrate dehydratase: AFLA_004674, AFLA_006043, AFLA_013699.
  (2S,3R)-3-Hydroxybutane-1,2,3-tricarboxylate <=> Succinate. (2S,3R)-3-Hydroxybutane-1,2,3-tricarboxylate <=> Pyruvate + Succinate (R00409, EC 4.1.3.30). Catalysed by isocitrate/methylisocitrate lyase: AFLA_009399, AFLA_011135.
  D-Fructose 6-phosphate <=> D-Mannose 6-phosphate. D-Mannose 6-phosphate <=> D-Fructose 6-phosphate (R00772, EC 5.3.1.8). Catalysed by mannose-6-phosphate isomerase: AFLA_002273, AFLA_007061, AFLA_007839.
  2-C-Methyl-D-erythritol 4-phosphate <=> 4-(Cytidine 5'-diphospho)-2-C-methyl-D-erythritol. 2-C-Methyl-D-erythritol 4-phosphate + CTP <=> 4-(Cytidine 5'-diphospho)-2-C-methyl-D-erythritol + Diphosphate (R05633, EC 2.7.7.60). Catalysed by 2-C-methyl-D-erythritol 4-phosphate cytidylyltransferase: AFLA_009764.
  Oxaloacetate <=> L-Aspartate. L-Aspartate + 2-Oxoglutarate <=> Oxaloacetate + L-Glutamate (R00355, EC 2.6.1.1). Catalysed by aspartate aminotransferase, cytoplasmic: AFLA_001827, AFLA_002619, AFLA_008081, AFLA_009351; aspartate aminotransferase, mitochondrial: AFLA_000497.
  Pyruvate <=> L-Alanine. L-Alanine + 2-Oxoglutarate <=> Pyruvate + L-Glutamate (R00258, EC 2.6.1.2). Catalysed by alanine transaminase: AFLA_001523.
  N-Acetyl-L-citrulline <=> L-Citrulline. N-Acetyl-L-citrulline + H2O <=> Acetate + L-Citrulline (R09107, EC 3.5.1.16). Catalysed by acetylornithine deacetylase: AFLA_001639, AFLA_011420.
  Indoleglycerol phosphate <=> Indole. Indoleglycerol phosphate <=> Indole + D-Glyceraldehyde 3-phosphate (R02340, EC 4.2.1.20). Catalysed by tryptophan synthase beta chain: AFLA_013787.
  Acetate <=> Acetyl phosphate. ATP + Acetate <=> ADP + Acetyl phosphate (R00315, EC 2.7.2.1). Catalysed by acetate kinase: AFLA_001062.
  Acetate <=> Acetyl-CoA. ATP + Acetate + CoA <=> AMP + Diphosphate + Acetyl-CoA (R00235, EC 6.2.1.1). Catalysed by acetyl-CoA synthetase: AFLA_000557.
  L-Gulonate <=> L-Gulono-1,4-lactone. L-Gulono-1,4-lactone + H2O <=> L-Gulonate (R02933, EC 3.1.1.17). Catalysed by gluconolactonase: AFLA_005012, AFLA_005150, AFLA_009212.
  2-Oxo-3-hydroxy-4-phosphobutanoate <=> O-Phospho-4-hydroxy-L-threonine. O-Phospho-4-hydroxy-L-threonine + 2-Oxoglutarate <=> 2-Oxo-3-hydroxy-4-phosphobutanoate + L-Glutamate (R05085, EC 2.6.1.52). Catalysed by phosphoserine aminotransferase: AFLA_006459.
  Pyridoxine phosphate <=> Pyridoxal phosphate. Pyridoxine phosphate + Oxygen <=> Hydrogen peroxide + Pyridoxal phosphate (R00278, EC 1.4.3.5). Catalysed by pyridoxamine 5'-phosphate oxidase: AFLA_013953.
  D-Galactonate <=> 2-Dehydro-3-deoxy-D-galactonate. D-Galactonate <=> 2-Dehydro-3-deoxy-D-galactonate + H2O (R03033, EC 4.2.1.6). Catalysed by galactonate dehydratase: AFLA_001413, AFLA_008600, AFLA_010963.
  L-Tryptophan <=> Tryptamine. L-Tryptophan <=> Tryptamine + CO2 (R00685, EC 4.1.1.105, 4.1.1.28). Catalysed by aromatic-L-amino-acid/L-tryptophan decarboxylase: AFLA_012312.
  2-trans,6-trans-Farnesal <=> Farnesoic acid. 2-trans,6-trans-Farnesal + NAD+ + H2O <=> Farnesoic acid + NADH + H+ (R08146, EC 1.2.1.3). Catalysed by aldehyde dehydrogenase (NAD+): AFLA_004822, AFLA_005543, AFLA_006811, AFLA_007042, AFLA_010943.
  L-Threonine <=> 2-Oxobutanoate. L-Threonine <=> 2-Oxobutanoate + Ammonia (R00996, EC 4.3.1.19). Catalysed by threonine dehydratase: AFLA_005112, AFLA_007099; L-serine/L-threonine ammonia-lyase: AFLA_007136, AFLA_011016.
  (Gal)1 (GlcNAc)2 (S)1 <=> (Gal)1 (GlcNAc)1 (S)1. G13074 + H2O <=> G01391 + N-Acetyl-D-glucosamine (R07809, EC 3.2.1.52). Catalysed by hexosaminidase: AFLA_003450, AFLA_004817, AFLA_006498.
  (Gal)1 (GlcNAc)2 (S)2 <=> (Gal)1 (GlcNAc)1 (S)1. G13073 + H2O <=> G01391 + N-Acetyl-D-glucosamine 6-sulfate (R07810, EC 3.2.1.52). Catalysed by hexosaminidase: AFLA_003450, AFLA_004817, AFLA_006498.
  L-Cystathionine <=> L-Cysteine. L-Cystathionine + H2O <=> L-Cysteine + Ammonia + 2-Oxobutanoate (R01001, EC 4.4.1.1). Catalysed by cystathionine gamma-lyase: AFLA_013467.
  L-Tyrosine <=> Tyramine. L-Tyrosine <=> Tyramine + CO2 (R00736, EC 4.1.1.28). Catalysed by aromatic-L-amino-acid/L-tryptophan decarboxylase: AFLA_012312.
  UDP-N-acetyl-3-(1-carboxyvinyl)-D-glucosamine <=> UDP-N-acetylmuramate. UDP-N-acetylmuramate + NAD+ <=> UDP-N-acetyl-3-(1-carboxyvinyl)-D-glucosamine + NADH + H+ (R03191, EC 1.3.1.98). Catalysed by UDP-N-acetylmuramate dehydrogenase: AFLA_012123.
  UDP-N-acetyl-3-(1-carboxyvinyl)-D-glucosamine <=> UDP-N-acetylmuramate. UDP-N-acetylmuramate + NADP+ <=> UDP-N-acetyl-3-(1-carboxyvinyl)-D-glucosamine + NADPH + H+ (R03192, EC 1.3.1.98). Catalysed by UDP-N-acetylmuramate dehydrogenase: AFLA_012123.
  Ammonia <=> L-Glutamine. ATP + L-Glutamate + Ammonia <=> ADP + Orthophosphate + L-Glutamine (R00253, EC 6.3.1.2). Catalysed by glutamine synthetase: AFLA_006216, AFLA_007499, AFLA_007707, AFLA_010811, AFLA_011089.
  (2R)-3-Sulfolactate <=> 3-Sulfopyruvate. (2R)-3-Sulfolactate + NAD+ <=> 3-Sulfopyruvate + NADH + H+ (R07136, EC 1.1.1.37). Catalysed by malate dehydrogenase: AFLA_003228, AFLA_004501.
  O-Phospho-L-homoserine <=> L-Threonine. O-Phospho-L-homoserine + H2O <=> L-Threonine + Orthophosphate (R01466, EC 4.2.3.1). Catalysed by threonine synthase: AFLA_012485.
  (GlcNAc)2 (Man)5 (Asn)1 => (GlcNAc)2 (Man)9 (Asn)1. GDP-D-mannose + G10694 <=> GDP + G01813 (R08599, EC 2.4.1.232). Catalysed by alpha 1,6-mannosyltransferase: AFLA_009426.
  L-Aspartate <=> (2S)-2-Nitrobutanedioate. L-Aspartate + 3 NADPH + 3 H+ + 3 Oxygen <=> (2S)-2-Nitrobutanedioate + 3 NADP+ + 4 H2O (R12907, EC 1.14.13.248). Catalysed by L-aspartate N-monooxygenase (nitrosuccinate-forming): AFLA_012285.
  8-Amino-7-(carboxyamino)nonanoate <=> Dethiobiotin. 8-Amino-7-(carboxyamino)nonanoate + ATP <=> Dethiobiotin + ADP + Orthophosphate (R12934, EC 6.3.3.3). Catalysed by bifunctional dethiobiotin synthetase / spermidine---8-amino-7-oxononanoate transaminase: AFLA_010783.
  N-Acetyl-alpha-D-galactosamine 1-phosphate <=> UDP-N-acetyl-D-galactosamine. UTP + N-Acetyl-alpha-D-galactosamine 1-phosphate <=> Diphosphate + UDP-N-acetyl-D-galactosamine (R10183, EC 2.7.7.83). Catalysed by UDP-N-acetylglucosamine/UDP-N-acetylgalactosamine diphosphorylase: AFLA_009078.
  Lycopene <=> gamma-Carotene (R05341, EC 5.5.1.19). Catalysed by 15-cis-phytoene synthase / lycopene beta-cyclase: AFLA_010499.
  Testosterone <=> Dihydrotestosterone. Dihydrotestosterone + NADP+ <=> Testosterone + NADPH + H+ (R02497, EC 1.3.1.22). Catalysed by 3-oxo-5-alpha-steroid 4-dehydrogenase 3 / polyprenol reductase: AFLA_010960.
  1D-myo-Inositol 3-phosphate <=> myo-Inositol. 1D-myo-Inositol 3-phosphate + H2O <=> myo-Inositol + Orthophosphate (R01187, EC 3.1.3.25). Catalysed by myo-inositol-1(or 4)-monophosphatase: AFLA_008749, AFLA_009123.
  5-Hydroxy-L-tryptophan <=> Serotonin. 5-Hydroxy-L-tryptophan <=> Serotonin + CO2 (R02701, EC 4.1.1.28). Catalysed by aromatic-L-amino-acid/L-tryptophan decarboxylase: AFLA_012312.
  (S)-Malate <=> Pyruvate + CO2. (S)-Malate + NADP+ <=> Pyruvate + CO2 + NADPH + H+ (R00216, EC 1.1.1.40). Catalysed by malate dehydrogenase (oxaloacetate-decarboxylating)(NADP+): AFLA_008271.
  D-erythro-3-Methylmalate <=> 2-Oxobutanoate. 2-Oxobutanoate + CO2 + NADH + H+ <=> D-erythro-3-Methylmalate + NAD+ (R00994, EC 1.1.1.85). Catalysed by 3-isopropylmalate dehydrogenase: AFLA_003954, AFLA_013201.

Name of this pathway: Metabolic pathways - Aspergillus flavus
KEGG pathway afv01100
